iEcun (maureencarey/paradigm): Cysteine Metabolism
Organism: an organism or community that the file does not name
5 reactions.
The model file names no subsystems; reactions are grouped by the subsystem or pathway that their identifiers have in BiGG, VMH, KEGG or MetaCyc, so a group may be only a fragment of its pathway.

reaction | equation | compartment | EC | gene rule | PMID
Alanyl aminopeptidase (cys-gly) | Cys Gly + H2O → L-Cysteine + Glycine | cytoplasm | 3.4.11.1, 3.4.11.2, 3.4.13.18, 3.4.11.23, 3.4.13.- | - | -
Sulfate adenyltransferase | ATP + GTP + H2O + Sulfate → Adenosine 5'-phosphosulfate + GDP + Phosphate + Diphosphate | cytoplasm | 2.7.7.4 | - | -
Adenylyl-sulfate kinase | Adenosine 5'-phosphosulfate + ATP → ADP + H+ + 3'-Phosphoadenylyl sulfate | cytoplasm | 2.7.1.25 | - | -
Phosphoadenylyl-sulfate reductase (glutaredoxin) | Glutaredoxin (reduced) + 3'-Phosphoadenylyl sulfate → Glutaredoxin (oxidized) + 2 H+ + Adenosine 3',5'-bisphosphate + Sulfite | cytoplasm | 1.8.4.8 | - | -
Sulfite reductase (NADPH2) | 5 H+ + 3 NADPH + Sulfite → 3 H2O + Hydrogen sulfide + 3 NADP+ | cytoplasm | 1.8.1.2 | - | -